lane821s003036_shovill (franciscozorrilla/soil_auxo): Glutamate metabolism
Organism: an organism or community that the file does not name
4 reactions and 5 genes.
The model file names no subsystems; reactions are grouped by the subsystem or pathway that their identifiers have in BiGG, VMH, KEGG or MetaCyc, so a group may be only a fragment of its pathway.

1. Glutaminase (GLUN), EC 1.4.1.13, 1.4.7.1, 3.5.1.2, 3.5.1.38, 4.3.3.6, 6.3.4.2, 6.3.5.2, 6.3.5.4, 6.3.5.5
   L-Glutamine + H2O => L-Glutamate + Ammonium  (cytosol)
   Genes: contig00001_601 or contig00003_328
   Rhea 15889, 15890; KEGG R00256; MetaNetX MNXR100030

2. Glutamate Decarboxylase (GLUDC), EC 4.1.1.15
   L-Glutamate + H+ => 4-Aminobutanoate + CO2  (cytosol)
   Genes: contig00001_77
   Rhea 17785, 17786; KEGG R00261; MetaNetX MNXR95942

3. Glutamate dehydrogenase  NAD (GLUDxi), EC 1.4.1.2, 1.4.1.3, 1.4.1.4
   L-Glutamate + H2O + NAD+ <=> 2-Oxoglutarate + H+ + NADH + Ammonium  (cytosol)
   Genes: contig00001_1037
   Rhea 15133, 15134; KEGG R00243; MetaNetX MNXR100085

4. Glutamate synthase (NADPH) (GLUSy), EC 1.4.1.13
   2-Oxoglutarate + L-Glutamine + H+ + NADPH => 2 L-Glutamate + NADP+  (cytosol)
   Genes: contig00001_581
   Rhea 15501, 15502; KEGG R00114; MetaNetX MNXR100291